model (BioSystemsUM/merlinv4_paper): Glycolysis / Gluconeogenesis;Alanine and aspartate metabolism
Organism: an organism or community that the file does not name
5 reactions and 4 genes.
The model file names no subsystems; reactions are grouped by the subsystem or pathway that their identifiers have in BiGG, VMH, KEGG or MetaCyc, so a group may be only a fragment of its pathway.

reaction | equation | compartment | EC | gene rule | PMID
CoenzymeA+S-Acetyldihydrolipoamide<=>Acetyl-CoA+DihydrolipoamideC8H17NOS2 | Coenzyme A_C21H32N7O16P3S + S-Acetyldihydrolipoamide_null <-> Acetyl-CoA_C23H34N7O17P3S + Dihydrolipoamide C8H17NOS2_null | 11 | 2.3.1.168, 2.3.1.12 | CRv4_Au5_s6_g12446_t1 | -
Thiaminediphosphate+Pyruvate+H+=>CO2CO2+2-(alpha-Hydroxyethyl)thiaminediphosphate | Thiamine diphosphate_null + Pyruvate_C3H3O3 + H+_H -> CO2 CO2_CO2 + 2-(alpha-Hydroxyethyl)thiamine diphosphate_null | 11 | 4.1.1.1, 1.2.4.1, 2.2.1.6 | CRv4_Au5_s1_g2234_t1 | -
2-(alpha-Hydroxyethyl)thiaminediphosphate+LipoamideC8H15NOS2=>Thiaminediphosphate+S-Acetyldihydrolipoamide | 2-(alpha-Hydroxyethyl)thiamine diphosphate_null + Lipoamide C8H15NOS2_null -> Thiamine diphosphate_null + S-Acetyldihydrolipoamide_null | 9 | 1.2.4.1 | CRv4_Au5_s2_g8797_t1 | -
S-Acetyldihydrolipoamide+CoenzymeA<=>DihydrolipoamideC8H17NOS2+Acetyl-CoA | S-Acetyldihydrolipoamide_null + Coenzyme A_C21H32N7O16P3S <-> Dihydrolipoamide C8H17NOS2_null + Acetyl-CoA_C23H34N7O17P3S | 9 | 2.3.1.168, 2.3.1.12 | CRv4_Au5_s3_g10333_t1 | -
Thiaminediphosphate+H++Pyruvate=>2-(alpha-Hydroxyethyl)thiaminediphosphate+CO2CO2 | Thiamine diphosphate_null + H+_H + Pyruvate_C3H3O3 -> 2-(alpha-Hydroxyethyl)thiamine diphosphate_null + CO2 CO2_CO2 | 9 | 4.1.1.1, 1.2.4.1, 2.2.1.6 | CRv4_Au5_s2_g8797_t1 | -

Genes: CRv4_Au5_s2_g8797_t1, CRv4_Au5_s3_g10333_t1, CRv4_Au5_s6_g12446_t1, CRv4_Au5_s1_g2234_t1